A KEGG organism pathway
Organism: Serratia sp. SCBI (Prokaryotes > Bacteria > Enterobacteria > Serratia)
Projected from a reference pathway through KEGG orthologs, so not all of it need apply to this organism.
Only part of this genome's gene assignments is listed here.

Genes:
  ligA (SERRSCBI_17275): NAD-dependent DNA ligase LigA [K01972; EC 6.5.1.2]
  SERRSCBI_23310: DNA polymerase I [K02335; EC 2.7.7.7]
  uvrD (SERRSCBI_00825): DNA-dependent helicase II [K03657; EC 5.6.2.4]
  uvrA (SERRSCBI_21285): excinuclease ABC subunit A [K03701]
  SERRSCBI_06065: excinuclease ABC subunit B [K03702]
  uvrC (SERRSCBI_08660): excinuclease ABC subunit C [K03703]
  SERRSCBI_09470: transcription-repair coupling factor [K03723; EC 5.6.2.4]

Name of this pathway: Nucleotide excision repair - Serratia sp. SCBI
KEGG pathway sers03420
Class: Genetic Information Processing > Replication and repair
